Lactobacillus florum DSM 22689 = JCM 16035 (Tjmoutinho/Lactobacillus): Pyruvate metabolism
Organism: Fructilactobacillus florum DSM 22689 = JCM 16035
8 reactions and 9 genes.
The model file names no subsystems; reactions are grouped by the subsystem or pathway that their identifiers have in BiGG, VMH, KEGG or MetaCyc, so a group may be only a fragment of its pathway.

1. oxaloacetate carboxy-lyase (pyruvate-forming), EC 1.1.1.38, 1.1.1.40, 4.1.1.112
   Oxaloacetate + H+ -> CO2 + Pyruvate  (cytosol)
   Genes: 1423745_._3_._peg_._173

2. Pyruvate:oxygen 2-oxidoreductase (phosphorylating), EC 1.2.3.3
   O2 + Phosphate + Pyruvate + H+ -> CO2 + H2O2 + Acetylphosphate  (cytosol)
   Genes: 1423745_._3_._peg_._1166 or 1423745_._3_._peg_._1167

3. (R)-Lactate:ferricytochrome-c 2-oxidoreductase, EC 1.1.2.4
   2 Cytochrome c3+ + D-Lactate <-> Pyruvate + 2 H+ + 2 Cytochrome c2+  (cytosol)
   Genes: 1423745_._3_._peg_._1052 or 1423745_._3_._peg_._756

4. (R)-Lactate:NAD+ oxidoreductase, EC 1.1.1.28
   NAD + D-Lactate <-> NADH + Pyruvate + H+  (cytosol)
   Genes: (1423745_._3_._peg_._1052 or 1423745_._3_._peg_._756) or (1423745_._3_._peg_._1052 or 1423745_._3_._peg_._756)

5. (S)-Lactate:ferricytochrome-c 2-oxidoreductase, EC 1.1.2.3
   2 Cytochrome c3+ + L-Lactate <-> Pyruvate + 2 H+ + 2 Cytochrome c2+  (cytosol)
   Genes: 1423745_._3_._peg_._417 or 1423745_._3_._peg_._837

6. (S)-malate:NAD+ oxidoreductase (decarboxylating), EC 1.1.1.38, 1.1.1.39
   NAD + L-Malate -> NADH + CO2 + Pyruvate  (cytosol)
   Genes: 1423745_._3_._peg_._1546

7. (S)-Malate:NADP+ oxidoreductase(oxaloacetate-decarboxylating), EC 1.1.1.40
   NADP + L-Malate -> NADPH + CO2 + Pyruvate  (cytosol)
   Genes: 1423745_._3_._peg_._1210

8. (R)-lactate hydro-lyase, EC 4.2.1.130
   H2O + 2-Oxopropanal -> H+ + D-Lactate  (cytosol)

Genes: 1423745_._3_._peg_._1166, 1423745_._3_._peg_._1167, 1423745_._3_._peg_._1052, 1423745_._3_._peg_._756, 1423745_._3_._peg_._173, 1423745_._3_._peg_._417, 1423745_._3_._peg_._837, 1423745_._3_._peg_._1546, 1423745_._3_._peg_._1210